# Flagellar assembly - Pseudoalteromonas sp. Xi13
KEGG pathway pxsi02040
Organism: Pseudoalteromonas sp. Xi13 (Prokaryotes > Bacteria > other Gammaproteobacteria > Pseudoalteromonas)
Genes are placed on KEGG's reference pathway by orthology. The organism may not use every step.
Only part of this genome's gene assignments is listed here.
Class: Cellular Processes > Cell motility

[Genes]
* flgB (EJ103_12210): flagellar basal-body rod protein FlgB [K02387]
* flgC (EJ103_12205): flagellar basal-body rod protein FlgC [K02388]
* flgD (EJ103_12200): flagellar basal-body rod modification protein FlgD [K02389]
* flgE (EJ103_12195): flagellar hook protein FlgE [K02390]
* flgG (EJ103_12185): flagellar basal-body rod protein FlgG [K02392]
* flgH (EJ103_12180): flagellar L-ring protein FlgH [K02393]
* flgI (EJ103_12175): flagellar P-ring protein FlgI [K02394]
* flgJ (EJ103_12170): peptidoglycan hydrolase FlgJ [K02395]
* flgK (EJ103_12165): flagellar hook-associated protein 1 [K02396]
* flgL (EJ103_12160): flagellar hook-associated protein 3 FlgL [K02397]
* flgM (EJ103_12230): negative regulator of flagellin synthesis FlgM [K02398]
* flhA (EJ103_12030): flagellar biosynthesis protein FlhA [K02400]
* flhB (EJ103_12035): flagellar biosynthesis protein FlhB [K02401]
* EJ103_12155: flagellin [K02406]
* fliE (EJ103_12105): flagellar hook-basal body complex protein FliE [K02408]
* fliF (EJ103_12100): flagellar M-ring protein FliF [K02409]
* fliG (EJ103_12095): flagellar motor switch protein FliG [K02410]
* fliH (EJ103_12090): flagellar assembly protein FliH [K02411]
* fliI (EJ103_12085): flagellum-specific ATP synthase [K02412; EC 7.4.2.8]
* fliJ (EJ103_12080): flagellar protein FliJ [K02413]
* fliL (EJ103_03915): flagellar protein FliL [K02415]
* fliL (EJ103_12070): flagellar protein FliL [K02415]
* fliM (EJ103_12065): flagellar motor switch protein FliM [K02416]
* fliN (EJ103_12060): flagellar motor switch protein FliN [K02417]
* fliO (EJ103_12055): flagellar protein FliO/FliZ [K02418]
* fliP (EJ103_12050): flagellar biosynthesis protein FliP [K02419]
* fliQ (EJ103_12045): flagellar biosynthesis protein FliQ [K02420]
* fliR (EJ103_12040): flagellar biosynthesis protein FliR [K02421]
* fliS (EJ103_12130): flagellar secretion chaperone FliS [K02422]
* rpoD (EJ103_14480): RNA polymerase primary sigma factor [K03086]
